Treponema_bryantii_NK4A124_[TrebryNK4A124_FD]-draft (thh32/MiMiC2): firefly bioluminescence
Organism: Treponema bryantii NK4A124
14 reactions and 2 genes.

1. cellobiose glucohydrolase (rxn00020_c0), EC 3.2.1.21
   H2O + CELB => 2 beta-D-Glucose  (cytosol)
   Genes: scaffold00005_207680_209635 or scaffold00010_43804_41945

2. cellobiose glucohydrolase (rxn00222_c0), EC 3.2.1.21
   H2O + CELB => 2 D-Glucose  (cytosol)
   Genes: scaffold00005_207680_209635 or scaffold00010_43804_41945

3. beta-glucosidase (methyl-alpha-D-glucoside) (rxn09978_c0), EC 3.2.1.21
   H2O + alpha-Methyl-D-glucoside <=> D-Glucose + Methanol  (cytosol)
   Genes: scaffold00005_207680_209635 or scaffold00010_43804_41945

4. beta-glucosidase (rxn09979_c0), EC 3.2.1.21
   H2O + beta-Methylglucoside <=> D-Glucose + Methanol  (cytosol)
   Genes: scaffold00005_207680_209635 or scaffold00010_43804_41945

5. beta-D-Glucosyl-2-coumarinate glucohydrolase (rxn03402_c0), EC 3.2.1.21
   H2O + beta-D-Glucosyl-2-coumarinate => D-Glucose + 2-Coumarinate  (cytosol)
   Genes: scaffold00005_207680_209635 or scaffold00010_43804_41945

6. D-Glucoside glucohydrolase (rxn06403_c0), EC 3.2.1.21
   H2O + D-Glucoside => D-Glucose + ROH  (cytosol)
   Genes: scaffold00005_207680_209635 or scaffold00010_43804_41945

7. Cyanoglycoside glucohydrolase (rxn06823_c0), EC 3.2.1.21
   H2O + Cyanoglycoside => D-Glucose + Cyanohydrin  (cytosol)
   Genes: scaffold00005_207680_209635 or scaffold00010_43804_41945
   KEGG R04949; MetaNetX MNXR109242

8. cellobiose glucohydrolase (rxn15007_c0), EC 3.2.1.21
   H2O + beta-Cellobiose => 2 beta-D-Glucose  (cytosol)
   Genes: scaffold00005_207680_209635 or scaffold00010_43804_41945

9. cellobiose glucohydrolase (rxn15033_c0), EC 3.2.1.21
   H2O + alpha-Cellobiose => 2 ALPHA-D-GLUCOSE  (cytosol)
   Genes: scaffold00005_207680_209635 or scaffold00010_43804_41945

10. Cyanoglycoside glucohydrolase (rxn15501_c0), EC 3.2.1.21
   H2O + Cyanoglycoside => beta-D-Glucose + Cyanohydrin  (cytosol)
   Genes: scaffold00005_207680_209635 or scaffold00010_43804_41945

11. Cyanoglycoside glucohydrolase (rxn15502_c0), EC 3.2.1.21
   H2O + Cyanoglycoside => Cyanohydrin + ALPHA-D-GLUCOSE  (cytosol)
   Genes: scaffold00005_207680_209635 or scaffold00010_43804_41945

12. beta-D-Glucosyl-2-coumarinate glucohydrolase (rxn15505_c0), EC 3.2.1.21
   H2O + beta-D-Glucosyl-2-coumarinate => beta-D-Glucose + 2-Coumarinate  (cytosol)
   Genes: scaffold00005_207680_209635 or scaffold00010_43804_41945

13. beta-D-Glucosyl-2-coumarinate glucohydrolase (rxn15506_c0), EC 3.2.1.21
   H2O + beta-D-Glucosyl-2-coumarinate => 2-Coumarinate + ALPHA-D-GLUCOSE  (cytosol)
   Genes: scaffold00005_207680_209635 or scaffold00010_43804_41945

14. 1,4-beta-D-Glucan glucohydrolase (rxn15575_c0), EC 3.2.1.21
   H2O + Cellulose => beta-D-Glucose  (cytosol)
   Genes: scaffold00005_207680_209635 or scaffold00010_43804_41945

Genes: scaffold00005_207680_209635, scaffold00010_43804_41945